# 2-Oxocarboxylic acid metabolism - Streptomyces vinaceus
KEGG pathway svn01210
Organism: Streptomyces vinaceus (Prokaryotes > Bacteria > Actinomycetota > Streptomyces)
Projected from a reference pathway through KEGG orthologs, so not all of it need apply to this organism.
Class: Pathway map

[Valine/isoleucine biosynthesis, pyruvate => valine / 2-oxobutanoate => isoleucine (module M00019, complete in this genome)]
1. Pyruvate => (S)-2-Acetolactate. (S)-2-Acetolactate + CO2 <=> 2 Pyruvate (R00226, EC 2.2.1.6). Catalysed by acetolactate synthase I/II/III large subunit: CP980_09920, CP980_21655; acetolactate synthase I/III small subunit: ilvN (CP980_09915).
2. (S)-2-Acetolactate <=> 3-Hydroxy-3-methyl-2-oxobutanoic acid (R05071, EC 1.1.1.86). Catalysed by ketol-acid reductoisomerase: ilvC (CP980_09910).
3. 3-Hydroxy-3-methyl-2-oxobutanoic acid => (R)-2,3-Dihydroxy-3-methylbutanoate. (R)-2,3-Dihydroxy-3-methylbutanoate + NADP+ <=> 3-Hydroxy-3-methyl-2-oxobutanoic acid + NADPH + H+ (R04440, EC 1.1.1.86). Catalysed by ketol-acid reductoisomerase: ilvC.
- Alternative to steps 2-3: (S)-2-Acetolactate => (R)-2,3-Dihydroxy-3-methylbutanoate. (R)-2,3-Dihydroxy-3-methylbutanoate + NADP+ <=> (S)-2-Acetolactate + NADPH + H+ (R04439, EC 1.1.1.86). Catalysed by ketol-acid reductoisomerase: ilvC.
4. (R)-2,3-Dihydroxy-3-methylbutanoate => 3-Methyl-2-oxobutanoic acid. (R)-2,3-Dihydroxy-3-methylbutanoate <=> 3-Methyl-2-oxobutanoic acid + H2O (R04441, EC 4.2.1.9). Catalysed by dihydroxy-acid dehydratase: CP980_15135.
5. 3-Methyl-2-oxobutanoic acid <=> L-Valine. L-Valine + 2-Oxoglutarate <=> 3-Methyl-2-oxobutanoic acid + L-Glutamate (R01214, EC 2.6.1.42). Catalysed by branched-chain amino acid aminotransferase: CP980_09835, CP980_27020, CP980_33410.
6. New starting compound: 2-Oxobutanoate => (S)-2-Aceto-2-hydroxybutanoate. Pyruvate + 2-Oxobutanoate <=> (S)-2-Aceto-2-hydroxybutanoate + CO2 (R08648, EC 2.2.1.6). Catalysed by acetolactate synthase I/II/III large subunit: CP980_09920, CP980_21655; acetolactate synthase I/III small subunit: ilvN.
7. (S)-2-Aceto-2-hydroxybutanoate <=> (R)-3-Hydroxy-3-methyl-2-oxopentanoate (R05069, EC 1.1.1.86). Catalysed by ketol-acid reductoisomerase: ilvC.
8. (R)-3-Hydroxy-3-methyl-2-oxopentanoate => (R)-2,3-Dihydroxy-3-methylpentanoate. (R)-2,3-Dihydroxy-3-methylpentanoate + NADP+ <=> (R)-3-Hydroxy-3-methyl-2-oxopentanoate + NADPH + H+ (R05068, EC 1.1.1.86). Catalysed by ketol-acid reductoisomerase: ilvC.
9. (R)-2,3-Dihydroxy-3-methylpentanoate => (S)-3-Methyl-2-oxopentanoic acid. (R)-2,3-Dihydroxy-3-methylpentanoate <=> (S)-3-Methyl-2-oxopentanoic acid + H2O (R05070, EC 4.2.1.9). Catalysed by dihydroxy-acid dehydratase: CP980_15135.
10. (S)-3-Methyl-2-oxopentanoic acid <=> L-Isoleucine. L-Isoleucine + 2-Oxoglutarate <=> (S)-3-Methyl-2-oxopentanoic acid + L-Glutamate (R02199, EC 2.6.1.42). Catalysed by branched-chain amino acid aminotransferase: CP980_09835, CP980_27020, CP980_33410.

[Citrate cycle, first carbon oxidation, oxaloacetate => 2-oxoglutarate (module M00010, complete in this genome)]
1. Oxaloacetate + Acetyl-CoA => Citrate. Citrate + CoA <=> Acetyl-CoA + H2O + Oxaloacetate (R00351, EC 2.3.3.1). Catalysed by citrate synthase: CP980_08425, CP980_08430, CP980_19025, CP980_21715.
2. Citrate => Isocitrate. Citrate <=> cis-Aconitate + H2O (R01325, EC 4.2.1.3). Catalysed by aconitate hydratase A / 2-methylisocitrate dehydratase: acnA (CP980_07775). Then: Isocitrate <=> cis-Aconitate + H2O (R01900, EC 4.2.1.3). Catalysed by aconitate hydratase A / 2-methylisocitrate dehydratase: acnA. Alternatively: Citrate <=> Isocitrate (R01324, EC 4.2.1.3). Catalysed by aconitate hydratase A / 2-methylisocitrate dehydratase: acnA.
3. Isocitrate => 2-Oxoglutarate. Isocitrate + NADP+ <=> Oxalosuccinate + NADPH + H+ (R01899, EC 1.1.1.42). Catalysed by isocitrate dehydrogenase: CP980_05660. Then: Oxalosuccinate <=> 2-Oxoglutarate + CO2 (R00268, EC 1.1.1.42). Catalysed by isocitrate dehydrogenase: CP980_05660. Alternatively: Isocitrate + NADP+ <=> 2-Oxoglutarate + CO2 + NADPH + H+ (R00267, EC 1.1.1.42). Catalysed by isocitrate dehydrogenase: CP980_05660.

[Ornithine biosynthesis, glutamate => ornithine (module M00028, complete in this genome)]
1. L-Glutamate => N-Acetyl-L-glutamate. Acetyl-CoA + L-Glutamate <=> CoA + N-Acetyl-L-glutamate (R00259, EC 2.3.1.1). Catalysed by amino-acid N-acetyltransferase: CP980_15245; glutamate N-acetyltransferase / amino-acid N-acetyltransferase: argJ (CP980_26825); N-acetylglutamate synthase: CP980_11985.
2. N-Acetyl-L-glutamate => N-Acetyl-L-glutamate 5-phosphate. ATP + N-Acetyl-L-glutamate <=> ADP + N-Acetyl-L-glutamate 5-phosphate (R02649, EC 2.7.2.8). Catalysed by acetylglutamate kinase: argB (CP980_26830).
3. N-Acetyl-L-glutamate 5-phosphate => N-Acetyl-L-glutamate 5-semialdehyde. N-Acetyl-L-glutamate 5-semialdehyde + Orthophosphate + NADP+ <=> N-Acetyl-L-glutamate 5-phosphate + NADPH + H+ (R03443, EC 1.2.1.38). Catalysed by N-acetyl-gamma-glutamyl-phosphate reductase: CP980_26820.
4. N-Acetyl-L-glutamate 5-semialdehyde => N-Acetylornithine. N-Acetylornithine + 2-Oxoglutarate <=> N-Acetyl-L-glutamate 5-semialdehyde + L-Glutamate (R02283, EC 2.6.1.11). Catalysed by acetylornithine/N-succinyldiaminopimelate aminotransferase: CP980_26835.
5. N-Acetylornithine => L-Ornithine. N-Acetylornithine + L-Glutamate <=> L-Ornithine + N-Acetyl-L-glutamate (R02282, EC 2.3.1.35). Catalysed by glutamate N-acetyltransferase / amino-acid N-acetyltransferase: argJ.

[Leucine biosynthesis, 2-oxoisovalerate => 2-oxoisocaproate (module M00432, complete in this genome)]
1. 3-Methyl-2-oxobutanoic acid + Acetyl-CoA => alpha-Isopropylmalate. alpha-Isopropylmalate + CoA <=> Acetyl-CoA + 3-Methyl-2-oxobutanoic acid + H2O (R01213, EC 2.3.3.13). Catalysed by 2-isopropylmalate synthase: CP980_09795, leuA (CP980_22565).
2. alpha-Isopropylmalate => (2R,3S)-3-Isopropylmalate. alpha-Isopropylmalate <=> 2-Isopropylmaleate + H2O (R03968, EC 4.2.1.33). Catalysed by 3-isopropylmalate/(R)-2-methylmalate dehydratase large subunit: leuC (CP980_09680); 3-isopropylmalate/(R)-2-methylmalate dehydratase small subunit: leuD (CP980_09675). Then: (2R,3S)-3-Isopropylmalate <=> 2-Isopropylmaleate + H2O (R04001, EC 4.2.1.33). Catalysed by 3-isopropylmalate/(R)-2-methylmalate dehydratase large subunit: leuC; 3-isopropylmalate/(R)-2-methylmalate dehydratase small subunit: leuD.
3. (2R,3S)-3-Isopropylmalate => 4-Methyl-2-oxopentanoate. (2R,3S)-3-Isopropylmalate + NAD+ <=> (2S)-2-Isopropyl-3-oxosuccinate + NADH + H+ (R04426, EC 1.1.1.85). Catalysed by 3-isopropylmalate dehydrogenase: CP980_09840. Then: 4-Methyl-2-oxopentanoate + CO2 <=> (2S)-2-Isopropyl-3-oxosuccinate (R01652). Non-enzymatic.

[Ectoine biosynthesis, aspartate => ectoine (module M00033, partly present)]
1. L-Aspartate => 4-Phospho-L-aspartate. ATP + L-Aspartate <=> ADP + 4-Phospho-L-aspartate (R00480, EC 2.7.2.4). Catalysed by aspartate kinase: CP980_15910.
2. 4-Phospho-L-aspartate => L-Aspartate 4-semialdehyde. L-Aspartate 4-semialdehyde + Orthophosphate + NADP+ <=> 4-Phospho-L-aspartate + NADPH + H+ (R02291, EC 1.2.1.11). Catalysed by aspartate-semialdehyde dehydrogenase: CP980_15905, CP980_22000.
3. L-Aspartate 4-semialdehyde => L-2,4-Diaminobutanoate. L-Glutamate + L-Aspartate 4-semialdehyde <=> 2-Oxoglutarate + L-2,4-Diaminobutanoate (R06977, EC 2.6.1.76). Catalysed by diaminobutyrate-2-oxoglutarate transaminase: CP980_08625, CP980_17940.
4. L-2,4-Diaminobutanoate => N(gamma)-Acetyldiaminobutyrate. Reaction R06978. No gene is listed for this step.
5. N(gamma)-Acetyldiaminobutyrate => Ectoine. Reaction R06979. No gene is listed for this step.

[Isoleucine biosynthesis, pyruvate => 2-oxobutanoate (module M00535, partly present)]
1. Pyruvate => (R)-2-Methylmalate. Reaction R07399. No gene is listed for this step.
2. (R)-2-Methylmalate => 2-Methylmaleate. (R)-2-Methylmalate <=> 2-Methylmaleate + H2O (R03896, EC 4.2.1.35). Catalysed by 3-isopropylmalate/(R)-2-methylmalate dehydratase large subunit: leuC; 3-isopropylmalate/(R)-2-methylmalate dehydratase small subunit: leuD.
3. 2-Methylmaleate => D-erythro-3-Methylmalate. 2-Methylmaleate + H2O <=> D-erythro-3-Methylmalate (R03898, EC 4.2.1.35). Catalysed by 3-isopropylmalate/(R)-2-methylmalate dehydratase large subunit: leuC; 3-isopropylmalate/(R)-2-methylmalate dehydratase small subunit: leuD.
4. D-erythro-3-Methylmalate => 2-Oxobutanoate. 2-Oxobutanoate + CO2 + NADH + H+ <=> D-erythro-3-Methylmalate + NAD+ (R00994, EC 1.1.1.85). Catalysed by 3-isopropylmalate dehydrogenase: CP980_09840.

[Further reactions]
- 2-Oxoglutarate <=> L-Glutamate. L-Alanine + 2-Oxoglutarate <=> Pyruvate + L-Glutamate (R00258, EC 2.6.1.2). Catalysed by alanine-synthesizing transaminase: CP980_12620.
- Links 2-Oxoglutarate + L-Phenylalanine and L-Glutamate + Phenylpyruvate. L-Phenylalanine + 2-Oxoglutarate <=> Phenylpyruvate + L-Glutamate (R00694, EC 2.6.1.1). Catalysed by aspartate aminotransferase: CP980_14020; aspartate aminotransferase: CP980_28850.
- Links 2-Oxoglutarate + L-Tyrosine and L-Glutamate + 3-(4-Hydroxyphenyl)pyruvate. L-Tyrosine + 2-Oxoglutarate <=> 3-(4-Hydroxyphenyl)pyruvate + L-Glutamate (R00734, EC 2.6.1.1). Catalysed by aspartate aminotransferase: CP980_14020; aspartate aminotransferase: CP980_28850.
- 2-Oxoglutarate => Succinyl-CoA. 2 Reduced ferredoxin + Succinyl-CoA + CO2 + 2 H+ <=> 2 Oxidized ferredoxin + 2-Oxoglutarate + CoA (R01197, EC 1.2.7.11, 1.2.7.3). Catalysed by 2-oxoglutarate/2-oxoacid ferredoxin oxidoreductase subunit alpha: CP980_14210; 2-oxoglutarate/2-oxoacid ferredoxin oxidoreductase subunit beta: CP980_14215.
- 2-Oxoglutarate => Succinyl-CoA. 2-Oxoglutarate + CoA + NAD+ <=> Succinyl-CoA + CO2 + NADH + H+ (R08549, EC 1.2.1.105). Catalysed by dihydrolipoyl dehydrogenase: lpdA (CP980_23935); multifunctional 2-oxoglutarate metabolism enzyme: CP980_11210.
- 2-Oxoadipate => Glutaryl-CoA. 2-Oxoadipate + CoA + NAD+ <=> Glutaryl-CoA + CO2 + NADH + H+ (R01933, EC 1.2.1.-). Catalysed by dihydrolipoyl dehydrogenase: lpdA.
- 2-Oxoadipate <=> L-2-Aminoadipate. L-2-Aminoadipate + 2-Oxoglutarate <=> 2-Oxoadipate + L-Glutamate (R01939, EC 2.6.1.39). Catalysed by 2-aminoadipate transaminase: CP980_19540.
- Pyruvate => Acetyl-CoA. Pyruvate + CoA + NAD+ <=> Acetyl-CoA + CO2 + NADH + H+ (R00209, EC 1.2.1.104). Catalysed by pyruvate dehydrogenase E1 component: aceE (CP980_23055), aceE (CP980_23915); dihydrolipoyl dehydrogenase: lpdA; pyruvate dehydrogenase E2 component (dihydrolipoyllysine-residue acetyltransferase): sucB (CP980_23930).
- Pyruvate => Acetyl-CoA. 2 Reduced ferredoxin + Acetyl-CoA + CO2 + 2 H+ <=> 2 Oxidized ferredoxin + Pyruvate + CoA (R01196, EC 1.2.7.11). Catalysed by 2-oxoglutarate/2-oxoacid ferredoxin oxidoreductase subunit alpha: CP980_14210; 2-oxoglutarate/2-oxoacid ferredoxin oxidoreductase subunit beta: CP980_14215.
- 3-Methyl-2-oxobutanoic acid => 2-Methylpropanoyl-CoA. 3-Methyl-2-oxobutanoic acid + CoA + NAD+ <=> 2-Methylpropanoyl-CoA + CO2 + NADH + H+ (R01210, EC 1.2.1.25). Catalysed by 2-oxoisovalerate dehydrogenase E1 component subunit alpha: pdhA (CP980_16590), pdhA (CP980_16670); 2-oxoisovalerate dehydrogenase E1 component subunit beta: CP980_16585, CP980_16665; dihydrolipoyl dehydrogenase: lpdA; 2-oxoisovalerate dehydrogenase E2 component (dihydrolipoyl transacylase): CP980_16580, CP980_16660.
- 2-Oxobutanoate <=> (S)-2-Aminobutanoate. (S)-2-Aminobutanoate + 2-Oxoglutarate <=> 2-Oxobutanoate + L-Glutamate (R10991, EC 2.6.1.42). Catalysed by branched-chain amino acid aminotransferase: CP980_09835, CP980_27020, CP980_33410.
- (S)-3-Methyl-2-oxopentanoic acid => (S)-2-Methylbutanoyl-CoA. (S)-3-Methyl-2-oxopentanoic acid + CoA + NAD+ <=> (S)-2-Methylbutanoyl-CoA + CO2 + NADH + H+ (R03171, EC 1.2.1.25). Catalysed by 2-oxoisovalerate dehydrogenase E1 component subunit alpha: pdhA; 2-oxoisovalerate dehydrogenase E1 component subunit beta: CP980_16585, CP980_16665; dihydrolipoyl dehydrogenase: lpdA; 2-oxoisovalerate dehydrogenase E2 component (dihydrolipoyl transacylase): CP980_16580, CP980_16660.
- Oxaloacetate <=> L-Aspartate. L-Aspartate + 2-Oxoglutarate <=> Oxaloacetate + L-Glutamate (R00355, EC 2.6.1.1). Catalysed by aspartate aminotransferase: CP980_14020; aspartate aminotransferase: CP980_28850.
- alpha-Isopropylmalate => (2R,3S)-3-Isopropylmalate. (2R,3S)-3-Isopropylmalate <=> alpha-Isopropylmalate (R10170, EC 4.2.1.33). Catalysed by 3-isopropylmalate/(R)-2-methylmalate dehydratase large subunit: leuC; 3-isopropylmalate/(R)-2-methylmalate dehydratase small subunit: leuD.
- (2R,3S)-3-Isopropylmalate => 4-Methyl-2-oxopentanoate. (2R,3S)-3-Isopropylmalate + NAD+ <=> 4-Methyl-2-oxopentanoate + CO2 + NADH + H+ (R10052, EC 1.1.1.85). Catalysed by 3-isopropylmalate dehydrogenase: CP980_09840.
- 4-Methyl-2-oxopentanoate <=> L-Leucine. L-Leucine + 2-Oxoglutarate <=> 4-Methyl-2-oxopentanoate + L-Glutamate (R01090, EC 2.6.1.42). Catalysed by branched-chain amino acid aminotransferase: CP980_09835, CP980_27020, CP980_33410.
- 4-Methyl-2-oxopentanoate => 3-Methylbutanoyl-CoA. 4-Methyl-2-oxopentanoate + CoA + NAD+ <=> 3-Methylbutanoyl-CoA + CO2 + NADH + H+ (R01651, EC 1.2.1.25). Catalysed by 2-oxoisovalerate dehydrogenase E1 component subunit alpha: pdhA; 2-oxoisovalerate dehydrogenase E1 component subunit beta: CP980_16585, CP980_16665; dihydrolipoyl dehydrogenase: lpdA; 2-oxoisovalerate dehydrogenase E2 component (dihydrolipoyl transacylase): CP980_16580, CP980_16660.
- L-Alanine <=> Pyruvate. L-Alanine + Glyoxylate <=> Pyruvate + Glycine (R00369, EC 2.6.1.-). Catalysed by 2-aminoadipate transaminase: CP980_19540.
- 2-(2'-Methylthio)ethylmalic acid <=> 3-(2'-Methylthio)ethylmalic acid (R08620, EC 4.2.1.170). Catalysed by 3-isopropylmalate/(R)-2-methylmalate dehydratase large subunit: leuC.
- Links 2-Oxo-5-methylthiopentanoic acid and Homomethionine. 2-Oxo-5-methylthiopentanoic acid + L-Amino acid <=> Homomethionine + 2-Oxo acid (R08622, EC 2.6.1.-). Catalysed by branched-chain amino acid aminotransferase: CP980_09835, CP980_27020, CP980_33410.
- 2-(3'-Methylthio)propylmalic acid <=> 3-(3'-Methylthio)propylmalic acid (R08624, EC 4.2.1.170). Catalysed by 3-isopropylmalate/(R)-2-methylmalate dehydratase large subunit: leuC.
- Links 2-Oxo-6-methylthiohexanoic acid and Dihomomethionine. 2-Oxo-6-methylthiohexanoic acid + L-Amino acid <=> Dihomomethionine + 2-Oxo acid (R08626, EC 2.6.1.-). Catalysed by branched-chain amino acid aminotransferase: CP980_09835, CP980_27020, CP980_33410.
- 2-(4'-Methylthio)butylmalic acid <=> 3-(4'-Methylthio)butylmalic acid (R08628, EC 4.2.1.170). Catalysed by 3-isopropylmalate/(R)-2-methylmalate dehydratase large subunit: leuC.
- 2-(5'-Methylthio)pentylmalic acid <=> 3-(5'-Methylthio)pentylmalic acid (R08634, EC 4.2.1.170). Catalysed by 3-isopropylmalate/(R)-2-methylmalate dehydratase large subunit: leuC.
- 2-(6'-Methylthio)hexylmalic acid <=> 3-(6'-Methylthio)hexylmalic acid (R08641, EC 4.2.1.170). Catalysed by 3-isopropylmalate/(R)-2-methylmalate dehydratase large subunit: leuC.
- 2-(7'-Methylthio)heptylmalic acid <=> 3-(7'-Methylthio)heptylmalic acid (R08645, EC 4.2.1.170). Catalysed by 3-isopropylmalate/(R)-2-methylmalate dehydratase large subunit: leuC.

[Modules complete in this genome]
- Valine/isoleucine biosynthesis, pyruvate => valine / 2-oxobutanoate => isoleucine (M00019)
- Ornithine biosynthesis, glutamate => ornithine (M00028)
- Citrate cycle, first carbon oxidation, oxaloacetate => 2-oxoglutarate (M00010)
- Citrate cycle, second carbon oxidation, 2-oxoglutarate => oxaloacetate (M00011)
- Leucine biosynthesis, 2-oxoisovalerate => 2-oxoisocaproate (M00432)
- Pyruvate oxidation, pyruvate => acetyl-CoA (M00307)
